KBase model GCF_000092645.1: Lysine biosynthesis
Organism: Thermobispora bispora DSM 43833
9 reactions and 7 genes.
The model file names no subsystems; reactions are grouped by the subsystem or pathway that their identifiers have in BiGG, VMH, KEGG or MetaCyc, so a group may be only a fragment of its pathway.

1. rxn03012 (rxn03012_c0), EC 3.5.99.-
   L-2-Amino-6-oxopimelate -> H2O + H+ + tetrahydrodipicolinate  (cytosol)

2. Succinyl-CoA:2,3,4,5-tetrahydropyridine-2,6-dicarboxylate N-succinyltransferase (rxn03031_c0), EC 2.3.1.117
   H2O + Succinyl-CoA + tetrahydrodipicolinate <-> CoA + N-Succinyl-L-2-amino-6-oxopimelate  (cytosol)
   Genes: TBIS_RS13150

3. N-Succinyl-L-2,6-diaminoheptanedioate:2-oxoglutarate amino-transferase (rxn03087_c0), EC 2.6.1.17
   2-Oxoglutarate + N-Succinyl-L-2,6-diaminopimelate <-> L-Glutamate + N-Succinyl-L-2-amino-6-oxopimelate  (cytosol)
   Genes: TBIS_RS10045

4. N-Succinyl-LL-2,6-diaminoheptanedioate amidohydrolase (rxn01973_c0), EC 3.5.1.18
   H2O + N-Succinyl-L-2,6-diaminopimelate <-> Succinate + LL-2,6-Diaminopimelate  (cytosol)
   Genes: TBIS_RS15005

5. LL-2,6-Diaminoheptanedioate 2-epimerase (rxn01974_c0), EC 5.1.1.7
   LL-2,6-Diaminopimelate <-> meso-2,6-Diaminopimelate  (cytosol)
   Genes: TBIS_RS05660

6. UDP-N-acetylmuramoyl-L-alanyl-D-glutamate:(L)-meso-2,6-diaminoheptanedioate gamma-ligase (ADP-forming) (rxn02011_c0), EC 6.3.2.13
   ATP + meso-2,6-Diaminopimelate + UDP-N-acetylmuramoyl-L-alanyl-D-glutamate -> ADP + Phosphate + H+ + UDP-N-acetylmuramoyl-L-alanyl-D-gamma-glutamyl-meso-2-6-diaminopimelate  (cytosol)
   Genes: TBIS_RS07020

7. UDP-N-acetylmuramoyl-L-alanyl-D-glutamyl-meso-2,6-diaminoheptanedioate:D-alanyl-D-alanine ligase(ADP-forming) (rxn03164_c0), EC 6.3.2.10, 6.3.2.15
   ATP + Ala-Ala + UDP-N-acetylmuramoyl-L-alanyl-D-gamma-glutamyl-meso-2-6-diaminopimelate -> ADP + Phosphate + H+ + UDP-N-acetylmuramoyl-L-alanyl-D-glutamyl-6-carboxy-L-lysyl-D-alanyl- D-alanine  (cytosol)

8. meso-2,6-diaminoheptanedioate carboxy-lyase (L-lysine-forming) (rxn00313_c0), EC 4.1.1.20
   H+ + meso-2,6-Diaminopimelate -> CO2 + L-Lysine  (cytosol)
   Genes: TBIS_RS14755 and TBIS_RS04375

9. 2,3,4,5-Tetrahydrodipicolinate:NADP+ oxidoreductase (rxn02929_c0), EC 1.3.1.26
   NADPH + H+ + Dihydrodipicolinate -> NADP + tetrahydrodipicolinate  (cytosol)

Genes: TBIS_RS05660, TBIS_RS07020, TBIS_RS14755, TBIS_RS04375, TBIS_RS10045, TBIS_RS13150, TBIS_RS15005